AGORA2 Bifidobacterium pullorum DSM 20433: Phenylalanine metabolism
Organism: Bifidobacterium pullorum DSM 20433
10 reactions and 10 genes.

reaction | equation | compartment | EC | gene rule | PMID
DDPA: 3-deoxy-D-arabino-heptulosonate 7-phosphate synthetase | D-Erythrose 4-phosphate + H2O + Phosphoenolpyruvate => 2-Dehydro-3-deoxy-D-arabino-heptonate 7-phosphate + phosphate | cytosol | 4.1.2.15 | unknown gene and (OU11_RS07770 or OU11_RS07775) and unknown gene | -
DHQS: 3-dehydroquinate synthase | 2-Dehydro-3-deoxy-D-arabino-heptonate 7-phosphate => 3-Dehydroquinate + phosphate | cytosol | 4.2.3.4 | OU11_RS03685 | -
DHQTi: 3-dehydroquinate dehydratase, irreversible | 3-Dehydroquinate => 3-Dehydroshikimate + H2O | cytosol | 4.2.1.10 | OU11_RS03690 | -
SHK3Dr: shikimate dehydrogenase | 3-Dehydroshikimate + H+ + NADPH <=> NADP+ + Shikimate | cytosol | 1.1.1.25 | OU11_RS04125 | -
SHKK: shikimate kinase | ATP + Shikimate => ADP + H+ + Shikimate 5-phosphate | cytosol | 2.7.1.71 | OU11_RS03685 | -
PSCVT: 3-phosphoshikimate 1-carboxyvinyltransferase | Phosphoenolpyruvate + Shikimate 5-phosphate <=> 5-O-(1-Carboxyvinyl)-3-phosphoshikimate + phosphate | cytosol | 2.5.1.19 | OU11_RS01375 | -
CHORS: chorismate synthase | 5-O-(1-Carboxyvinyl)-3-phosphoshikimate => chorismate + phosphate | cytosol | 4.2.3.5 | OU11_RS03680 | -
LARGNAT: L-arogenate:2-oxoglutarate aminotransferase | L-Arogenate + Oxaloacetate <=> L-aspartate + Prephenate | cytosol | 2.6.1.57 | OU11_RS07675 | -
PPNDH: prephenate dehydratase | H+ + Prephenate => CO2 + H2O + keto-phenylpyruvate | cytosol | 4.2.1.51 | OU11_RS02280 | -
PHETA1: Phenylalanine Transaminase | 2-Oxoglutarate + L-phenylalanine <=> L-glutamate + keto-phenylpyruvate | cytosol | 2.6.1.1, 2.6.1.42, 2.6.1.5, 2.6.1.57, 2.6.1.58, 2.6.1.9 | OU11_RS07675 and OU11_RS07360 | -